# Cardiolipin Biosynthesis CL(8:0/15:0/22:0/a-25:0) (SMP0678072)

Organism: Rattus norvegicus
Category: Metabolite Pathway / Metabolic
Propagated by homology from SMP0231785

## Summary
Cardiolipin (CL) is an important component of the inner mitochondrial membrane where it constitutes about 20% of the total lipid composition. It is essential for the optimal function of numerous enzymes that are involved in mitochondrial energy metabolism (Wikipedia). Cardiolipin biosynthesis occurs mainly in the mitochondria, but there also exists an alternative synthesis route for CDP-diacylglycerol that takes place in the endoplasmic reticulum. This second route may supplement this pathway. All membrane-localized enzymes are coloured dark green in the image. First, dihydroxyacetone phosphate (or glycerone phosphate) from glycolysis is used by the cytosolic enzyme glycerol-3-phosphate dehydrogenase [NAD(+)] to synthesize sn-glycerol 3-phosphate. Second, the mitochondrial outer membrane enzyme glycerol-3-phosphate acyltransferase esterifies an acyl-group to the sn-1 position of sn-glycerol 3-phosphate to form 1-acyl-sn-glycerol 3-phosphate (lysophosphatidic acid or LPA). Third, the enzyme 1-acyl-sn-glycerol-3-phosphate acyltransferase converts LPA into phosphatidic acid (PA or 1,2-diacyl-sn-glycerol 3-phosphate) by esterifying an acyl-group to the sn-2 position of the glycerol backbone. PA is then transferred to the inner mitochondrial membrane to continue cardiolipin synthesis. Fourth, magnesium-dependent phosphatidate cytidylyltransferase catalyzes the conversion of PA into CDP-diacylglycerol. Fifth, CDP-diacylglycerol--glycerol-3-phosphate 3-phosphatidyltransferase synthesizes phosphatidylglycerophosphate (PGP). Sixth, phosphatidylglycerophosphatase and protein-tyrosine phosphatase dephosphorylates PGP to form phosphatidylglycerol (PG). Last, cardiolipin synthase catalyzes the synthesis of cardiolipin by transferring a phosphatidyl group from a second CDP-diacylglycerol to PG. It requires a divalent metal cation cofactor.

## References
PMID 15057822, PMID 22673903, PMID 15489334, PMID 15632090